Valine, leucine and isoleucine biosynthesis in Staphylococcus aureus 08BA02176
Subsystem of 1229492.3 (emmamglass/PATHGENN), a genome-scale metabolic model of Staphylococcus aureus 08BA02176. It holds 16 reactions and 9 genes.
The model file names no subsystems; reactions are grouped by the subsystem or pathway that their identifiers have in BiGG, VMH, KEGG or MetaCyc, so a group may be only a fragment of its pathway.
Gene identifiers with a prefix, such as sud:ST398NM01_2268, appear to be sequence matches in KEGG and can belong to other species.

reaction | equation | compartment | EC | gene rule | PMID
rxn30334_c: (S)-2-acetolactate pyruvate-lyase (carboxylating) | 2 Pyruvate + H+ -> CO2 + (2S)-2-hydroxy-2-methyl-3-oxobutanoate | cytosol | 2.2.1.6, 4.1.3.18 | sud:ST398NM01_2268 or sug:SAPIG2093 or sau:SA1860 | -
rxn35351_c: (R)-2,3-Dihydroxy-3-methylbutanoate:NADP+ oxidoreductase (isomerizing) | NADPH + H+ + (2S)-2-hydroxy-2-methyl-3-oxobutanoate <-> NADP + (2R)-2,3-dihydroxy-3-methylbutanoate | cytosol | 1.1.1.86 | sug:SAPIG2095 | -
rxn35527_c: (R)-2,3-Dihydroxy-3-methylbutanoate hydro-lyase | (2R)-2,3-dihydroxy-3-methylbutanoate -> H2O + 3-Methyl-2-oxobutanoate | cytosol | 4.2.1.9 | sud:ST398NM01_2092 | -
rxn30151_c: 2-Isopropylmalate Synthase | H2O + Acetyl-CoA + 3-Methyl-2-oxobutanoate -> CoA + H+ + 2-Isopropylmalate | cytosol | 2.3.3.13, 4.1.3.12 | suq:HMPREF0772_11141 | -
rxn27543_c: Isopropylmalate Isomerase | 2-Isopropylmalate <-> 2-Isopropylmaleate + H2O | cytosol | 4.2.1.33 | suu:M013TW_2012 or sud:ST398NM01_2099 | -
rxn33015_c: Isopropylmalate Isomerase | 3-Isopropylmalate <-> H2O + 2-Isopropylmaleate | cytosol | 4.2.1.33 | suu:M013TW_2012 or sud:ST398NM01_2099 | -
rxn32500_c: (S)-2-Acetolactate methylmutase | (2S)-2-hydroxy-2-methyl-3-oxobutanoate <-> 2-Oxo-3-hydroxyisovalerate | cytosol | 1.1.1.86, 5.4.99.3 | sug:SAPIG2095 | -
rxn31783_c: (R)-2,3-Dihydroxy-3-methylbutanoate:NADP+ oxidoreductase | NADP + 2,3-Dihydroxy-isovalerate <-> NADPH + H+ + 2-Oxo-3-hydroxyisovalerate | cytosol | 1.1.1.86 | sug:SAPIG2095 | -
rxn32196_c: (R)-2-Methylmalate Hydro-Lyase | D-Citramalate <-> H2O + Citraconate | cytosol | 4.2.1.35 | suu:M013TW_2012 or sud:ST398NM01_2099 | -
rxn33387_c: 2-methylmaleate hydratase | Citraconate + H2O <-> D-erythro-3-Methylmalate | cytosol | - | suu:M013TW_2012 or sud:ST398NM01_2099 | -
rxn32091_c: (2R,3S)-3-methylmalate:NAD+ oxidoreductase | NAD + D-erythro-3-Methylmalate -> NADH + CO2 + 2-Oxobutyrate | cytosol | 1.1.1.85 | sau:SA1863 | -
rxn27667_c: Acetolactate Synthase | Pyruvate + H+ + 2-Oxobutyrate <-> CO2 + 2-Aceto-2-hydroxybutanoate | cytosol | 2.2.1.6 | sud:ST398NM01_2268 or sug:SAPIG2093 or sau:SA1860 | -
rxn32798_c: (S)-2-Aceto-2-hydroxybutanoate:NADP+ oxidoreductase (isomerizing) | 2-Aceto-2-hydroxybutanoate <-> (R)-3-Hydroxy-3-methyl-2-oxopentanoate | cytosol | 1.1.1.86, 5.4.99.3 | sug:SAPIG2095 | -
rxn31982_c: (R)-2,3-Dihydroxy-3-methylpentanoate:NADP+ oxidoreductase | NADP + 2,3-Dihydroxy-3-methylvalerate <-> NADPH + H+ + (R)-3-Hydroxy-3-methyl-2-oxopentanoate | cytosol | 1.1.1.86 | sug:SAPIG2095 | -
rxn37956_c: (2R,3S)-3-isopropylmalate:NAD+ oxidoreductase | NAD + 3-Isopropylmalate <-> 2-isopropyl-3-oxosuccinate + NADH + H+ | cytosol | 1.1.1.85 | sau:SA1863 | -
rxn27818_c: Dihydroxy-Acid Dehydratase | 2,3-Dihydroxy-3-methylvalerate -> H2O + 3MOP | cytosol | 4.2.1.9 | sud:ST398NM01_2092 | -